Pathway: Carbon metabolism - Campylobacter rectus
KEGG pathway crx01200
Organism: Campylobacter rectus (Prokaryotes > Bacteria > Campylobacterota > Campylobacter)
The steps and any description are KEGG's general ones. This genome's genes are matched to them by orthology.
Class: Pathway map

Carbon metabolism is the most basic aspect of life. This map presents an overall view of central carbon metabolism, where the number of carbons is shown for each compound denoted by a circle, excluding a cofactor (CoA, CoM, THF, or THMPT) that is replaced by an asterisk. The map contains carbon utilization pathways of glycolysis (map00010), pentose phosphate pathway (map00030), and citrate cycle (map00020), and six known carbon fixation pathways (map00710 and map00720) as well as some pathways of methane metabolism (map00680). The six carbon fixation pathways are: (1) reductive pentose phosphate cycle (Calvin cycle) in plants and cyanobacteria that perform oxygenic photosynthesis, (2) reductive citrate cycle in photosynthetic green sulfur bacteria and some chemolithoautotrophs, (3) 3-hydroxypropionate bi-cycle in photosynthetic green nonsulfur bacteria, two variants of 4-hydroxybutyrate pathways in Crenarchaeota called (4) hydroxypropionate-hydroxybutyrate cycle and (5) dicarboxylate-hydroxybutyrate cycle, and (6) reductive acetyl-CoA pathway in methanogenic bacteria.

Glycolysis, core module involving three-carbon compounds (module M00002, complete in this genome):
(1) Glycerone phosphate <=> D-Glyceraldehyde 3-phosphate. D-Glyceraldehyde 3-phosphate <=> Glycerone phosphate (R01015, EC 5.3.1.1). Catalysed by triosephosphate isomerase (TIM): tpiA (CRECT_1756).
(2) D-Glyceraldehyde 3-phosphate <=> 3-Phospho-D-glyceroyl phosphate. D-Glyceraldehyde 3-phosphate + Orthophosphate + NAD+ <=> 3-Phospho-D-glyceroyl phosphate + NADH + H+ (R01061, EC 1.2.1.12). Catalysed by glyceraldehyde 3-phosphate dehydrogenase (phosphorylating): gapA (CRECT_1758).
(3) 3-Phospho-D-glyceroyl phosphate <=> 3-Phospho-D-glycerate. ATP + 3-Phospho-D-glycerate <=> ADP + 3-Phospho-D-glyceroyl phosphate (R01512, EC 2.7.2.3). Catalysed by phosphoglycerate kinase: pgk (CRECT_1757).
(4) 3-Phospho-D-glycerate <=> 2-Phospho-D-glycerate. 2-Phospho-D-glycerate <=> 3-Phospho-D-glycerate (R01518, EC 5.4.2.12). Catalysed by 2,3-bisphosphoglycerate-independent phosphoglycerate mutase: pgm (CRECT_1949).
(5) 2-Phospho-D-glycerate <=> Phosphoenolpyruvate. 2-Phospho-D-glycerate <=> Phosphoenolpyruvate + H2O (R00658, EC 4.2.1.11). Catalysed by enolase 1/2/3: eno (CRECT_0187).
(6) Phosphoenolpyruvate => Pyruvate. ATP + Pyruvate <=> ADP + Phosphoenolpyruvate (R00200, EC 2.7.1.40). Catalysed by pyruvate kinase: pykF (CRECT_0456).

Pentose phosphate pathway, non-oxidative phase, fructose-6P => ribose-5P (module M00007, complete in this genome):
(1) D-Fructose 6-phosphate + D-Glyceraldehyde 3-phosphate <=> D-Erythrose 4-phosphate + D-Xylulose 5-phosphate (R01067, EC 2.2.1.1). Catalysed by transketolase: tkt (CRECT_0120).
(2) D-Erythrose 4-phosphate + D-Fructose 6-phosphate <=> Sedoheptulose 7-phosphate + D-Glyceraldehyde 3-phosphate. Sedoheptulose 7-phosphate + D-Glyceraldehyde 3-phosphate <=> D-Erythrose 4-phosphate + D-Fructose 6-phosphate (R08575, EC 2.2.1.2). Catalysed by transaldolase: tal (CRECT_2091).
(3) Sedoheptulose 7-phosphate + D-Glyceraldehyde 3-phosphate <=> D-Ribose 5-phosphate + D-Xylulose 5-phosphate (R01641, EC 2.2.1.1). Catalysed by transketolase: tkt.
(4) D-Xylulose 5-phosphate <=> D-Ribulose 5-phosphate. D-Ribulose 5-phosphate <=> D-Xylulose 5-phosphate (R01529, EC 5.1.3.1). Catalysed by ribulose-phosphate 3-epimerase: rpe (CRECT_0776).
(5) D-Ribulose 5-phosphate <=> D-Ribose 5-phosphate. D-Ribose 5-phosphate <=> D-Ribulose 5-phosphate (R01056, EC 5.3.1.6). Catalysed by ribose 5-phosphate isomerase B: rpiB (CRECT_1550).

Serine biosynthesis, glycerate-3P => serine (module M00020, complete in this genome):
(1) 3-Phospho-D-glycerate => 3-Phosphonooxypyruvate. 3-Phospho-D-glycerate + NAD+ <=> 3-Phosphonooxypyruvate + NADH + H+ (R01513, EC 1.1.1.95). Catalysed by D-3-phosphoglycerate dehydrogenase / 2-oxoglutarate reductase: serA (CRECT_0553).
(2) 3-Phosphonooxypyruvate => O-Phospho-L-serine. O-Phospho-L-serine + 2-Oxoglutarate <=> 3-Phosphonooxypyruvate + L-Glutamate (R04173, EC 2.6.1.52). Catalysed by phosphoserine aminotransferase: serC (CRECT_2067).
(3) O-Phospho-L-serine => L-Serine. O-Phospho-L-serine + H2O <=> L-Serine + Orthophosphate (R00582, EC 3.1.3.3). Catalysed by phosphoserine phosphatase: serB (CRECT_2092).

Citrate cycle, first carbon oxidation, oxaloacetate => 2-oxoglutarate (module M00010, complete in this genome):
(1) Oxaloacetate + Acetyl-CoA <=> Citrate. Citrate + CoA <=> Acetyl-CoA + H2O + Oxaloacetate (R00351, EC 2.3.3.1). Catalysed by citrate synthase: gltA (CRECT_0220).
(2) Citrate => Isocitrate. Citrate <=> cis-Aconitate + H2O (R01325, EC 4.2.1.3). Catalysed by aconitate hydratase 2 / 2-methylisocitrate dehydratase: acnB (CRECT_1257). Then: Isocitrate <=> cis-Aconitate + H2O (R01900, EC 4.2.1.3). Catalysed by aconitate hydratase 2 / 2-methylisocitrate dehydratase: acnB. Alternatively: Citrate <=> Isocitrate (R01324, EC 4.2.1.3). Catalysed by aconitate hydratase 2 / 2-methylisocitrate dehydratase: acnB.
(3) Isocitrate => 2-Oxoglutarate. Isocitrate + NADP+ <=> Oxalosuccinate + NADPH + H+ (R01899, EC 1.1.1.42). Catalysed by isocitrate dehydrogenase: icd (CRECT_1218). Then: Oxalosuccinate <=> 2-Oxoglutarate + CO2 (R00268, EC 1.1.1.42). Catalysed by isocitrate dehydrogenase: icd. Alternatively: Isocitrate + NADP+ <=> 2-Oxoglutarate + CO2 + NADPH + H+ (R00267, EC 1.1.1.42). Catalysed by isocitrate dehydrogenase: icd.

Cysteine biosynthesis, serine => cysteine (module M00021, complete in this genome):
(1) L-Serine => O-Acetyl-L-serine. L-Serine + Acetyl-CoA <=> O-Acetyl-L-serine + CoA (R00586, EC 2.3.1.30). Catalysed by serine O-acetyltransferase: cysE (CRECT_0773).
(2) O-Acetyl-L-serine + Hydrogen sulfide => L-Cysteine. O-Acetyl-L-serine + Hydrogen sulfide <=> L-Cysteine + Acetate (R00897, EC 2.5.1.47). Catalysed by cysteine synthase: cysK (CRECT_0772).

Phosphate acetyltransferase-acetate kinase pathway, acetyl-CoA => acetate (module M00579, complete in this genome):
(1) Acetyl-CoA <=> Acetyl phosphate. Acetyl-CoA + Orthophosphate <=> CoA + Acetyl phosphate (R00230, EC 2.3.1.8). Catalysed by phosphate acetyltransferase: pta (CRECT_1157).
(2) Acetyl phosphate <=> Acetate. ATP + Acetate <=> ADP + Acetyl phosphate (R00315, EC 2.7.2.1). Catalysed by acetate kinase: ackA (CRECT_1158).

Reductive pentose phosphate cycle (Calvin cycle) (module M00165, partly present):
(1) CO2 + D-Ribulose 1,5-bisphosphate => 3-Phospho-D-glycerate. Reaction R00024. No gene is listed for this step.
(2) 3-Phospho-D-glycerate <=> 3-Phospho-D-glyceroyl phosphate. Reaction R01512 (pgk), as in step 3 of module M00002.
(3) 3-Phospho-D-glyceroyl phosphate <=> D-Glyceraldehyde 3-phosphate. Reaction R01061 (gapA), as in step 2 of module M00002.
(4) D-Glyceraldehyde 3-phosphate <=> Glycerone phosphate. Reaction R01015 (tpiA), as in step 1 of module M00002.
(5) D-Glyceraldehyde 3-phosphate + Glycerone phosphate <=> D-Fructose 1,6-bisphosphate. D-Fructose 1,6-bisphosphate <=> Glycerone phosphate + D-Glyceraldehyde 3-phosphate (R01068, EC 4.1.2.13). Catalysed by fructose-bisphosphate aldolase, class II: fbaA (CRECT_0938).
(6) D-Fructose 1,6-bisphosphate => D-Fructose 6-phosphate. D-Fructose 1,6-bisphosphate + H2O <=> D-Fructose 6-phosphate + Orthophosphate (R00762, EC 3.1.3.11). Catalysed by fructose-1,6-bisphosphatase I: fbp (CRECT_1570).
(7) D-Fructose 6-phosphate + D-Glyceraldehyde 3-phosphate <=> D-Erythrose 4-phosphate + D-Xylulose 5-phosphate. Reaction R01067 (tkt), as in step 1 of module M00007.
(8) D-Erythrose 4-phosphate + Glycerone phosphate => Sedoheptulose 1,7-bisphosphate. Sedoheptulose 1,7-bisphosphate <=> Glycerone phosphate + D-Erythrose 4-phosphate (R01829, EC 4.1.2.13). Catalysed by fructose-bisphosphate aldolase, class II: fbaA.
(9) From the product of step 7: D-Erythrose 4-phosphate + D-Fructose 6-phosphate <=> Sedoheptulose 7-phosphate + D-Glyceraldehyde 3-phosphate. Reaction R08575 (tal), as in step 2 of module M00007.
(10) From the product of step 8: Sedoheptulose 1,7-bisphosphate => Sedoheptulose 7-phosphate. Reaction R01845. No gene is listed for this step.
(11) Sedoheptulose 7-phosphate + D-Glyceraldehyde 3-phosphate <=> D-Ribose 5-phosphate + D-Xylulose 5-phosphate. Reaction R01641 (tkt), as in step 3 of module M00007.
(12) D-Ribose 5-phosphate <=> D-Ribulose 5-phosphate. Reaction R01056 (rpiB), as in step 5 of module M00007.
(13) From the product of step 11: D-Xylulose 5-phosphate <=> D-Ribulose 5-phosphate. Reaction R01529 (rpe), as in step 4 of module M00007.
(14) D-Ribulose 5-phosphate => D-Ribulose 1,5-bisphosphate. Reaction R01523. No gene is listed for this step.

Citrate cycle (TCA cycle, Krebs cycle) (module M00009, partly present):
(1) Acetyl-CoA + Oxaloacetate <=> Citrate. Reaction R00351 (gltA), as in step 1 of module M00010.
(2) Citrate => Isocitrate. Reaction R01325 (acnB), as in step 2 of module M00010. Then: Reaction R01900 (acnB), as in step 2 of module M00010. Alternatively: Reaction R01324 (acnB), as in step 2 of module M00010.
(3) Isocitrate => 2-Oxoglutarate. Reaction R01899 (icd), as in step 3 of module M00010. Then: Reaction R00268 (icd), as in step 3 of module M00010. Alternatively: Reaction R00267 (icd), as in step 3 of module M00010.
(4) 2-Oxoglutarate + Enzyme N6-(lipoyl)lysine => [Dihydrolipoyllysine-residue succinyltransferase] S-succinyldihydrolipoyllysine. Reaction R00621 then R03316 or R01700. No gene is listed for this step.
(5) [Dihydrolipoyllysine-residue succinyltransferase] S-succinyldihydrolipoyllysine => Succinyl-CoA + Enzyme N6-(dihydrolipoyl)lysine. Reaction R02570. No gene is listed for this step.
(6) Enzyme N6-(dihydrolipoyl)lysine => Enzyme N6-(lipoyl)lysine. Reaction R07618. No gene is listed for this step.
Alternative to steps 4-5: 2-Oxoglutarate <=> Succinyl-CoA. 2 Reduced ferredoxin + Succinyl-CoA + CO2 + 2 H+ <=> 2 Oxidized ferredoxin + 2-Oxoglutarate + CoA (R01197, EC 1.2.7.11, 1.2.7.3). Catalysed by 2-oxoglutarate/2-oxoacid ferredoxin oxidoreductase subunit alpha: oorA (CRECT_1214); 2-oxoglutarate/2-oxoacid ferredoxin oxidoreductase subunit beta: oorB (CRECT_1213); 2-oxoglutarate ferredoxin oxidoreductase subunit delta: oorD (CRECT_1215); 2-oxoglutarate ferredoxin oxidoreductase subunit gamma: oorC (CRECT_1212).
(7) Succinyl-CoA <=> Succinate. Reaction R00405 or R00432 or R00727 or R10343. No gene is listed for this step.
(8) Succinate <=> Fumarate. Reaction R02164. No gene is listed for this step.
(9) Fumarate <=> (S)-Malate. (S)-Malate <=> Fumarate + H2O (R01082, EC 4.2.1.2). Catalysed by fumarate hydratase, class II: fumC (CRECT_1229).
(10) (S)-Malate <=> Oxaloacetate. (S)-Malate + NAD+ <=> Oxaloacetate + NADH + H+ (R00342, EC 1.1.1.37). Catalysed by malate dehydrogenase: mdh (CRECT_1217).

Further reactions:
Acetyl-CoA => Malonyl-CoA. ATP + Acetyl-CoA + HCO3- <=> ADP + Orthophosphate + Malonyl-CoA (R00742, EC 6.4.1.2). Catalysed by acetyl-CoA carboxylase, biotin carboxylase subunit: accC (CRECT_0245); acetyl-CoA carboxylase carboxyl transferase subunit alpha: accA (CRECT_1794); acetyl-CoA carboxylase carboxyl transferase subunit beta: accD (CRECT_1973); acetyl-CoA carboxylase biotin carboxyl carrier protein: accB (CRECT_0244).
Acetyl-CoA <=> Pyruvate. 2 Reduced ferredoxin + Acetyl-CoA + CO2 + 2 H+ <=> 2 Oxidized ferredoxin + Pyruvate + CoA (R01196, EC 1.2.7.1, 1.2.7.11). Catalysed by 2-oxoglutarate/2-oxoacid ferredoxin oxidoreductase subunit alpha: oorA; 2-oxoglutarate/2-oxoacid ferredoxin oxidoreductase subunit beta: oorB; pyruvate-ferredoxin/flavodoxin oxidoreductase: por (CRECT_0388).
Acetyl-CoA <=> Pyruvate. Pyruvate + CoA + Oxidized flavodoxin <=> Acetyl-CoA + CO2 + Reduced flavodoxin (R10866, EC 1.2.8.1). Catalysed by pyruvate-ferredoxin/flavodoxin oxidoreductase: por.
Pyruvate => Oxaloacetate. ATP + Pyruvate + HCO3- <=> ADP + Orthophosphate + Oxaloacetate (R00344, EC 6.4.1.1). Catalysed by pyruvate carboxylase subunit A: pycA (CRECT_1424); pyruvate carboxylase subunit B: pycB (CRECT_0496).
alpha-D-Glucose 6-phosphate <=> D-Fructose 6-phosphate (R13199, EC 5.3.1.9). Catalysed by glucose-6-phosphate isomerase: pgi (CRECT_0646).
Glycine => L-Serine. 5,10-Methylenetetrahydrofolate + Glycine + H2O <=> Tetrahydrofolate + L-Serine (R00945, EC 2.1.2.1). Catalysed by glycine hydroxymethyltransferase: glyA (CRECT_0452).
Formate + Tetrahydrofolate => 10-Formyltetrahydrofolate. Tetrahydrofolate + Formate + ATP <=> ADP + Orthophosphate + 10-Formyltetrahydrofolate (R00943, EC 6.3.4.3). Catalysed by formate--tetrahydrofolate ligase: fhs (CRECT_2031).
10-Formyltetrahydrofolate => 5,10-Methenyltetrahydrofolate. 5,10-Methenyltetrahydrofolate + H2O <=> 10-Formyltetrahydrofolate + H+ (R01655, EC 3.5.4.9). Catalysed by methylenetetrahydrofolate dehydrogenase (NADP+) / methenyltetrahydrofolate cyclohydrolase: folD (CRECT_1547).
5,10-Methenyltetrahydrofolate => 5,10-Methylenetetrahydrofolate. 5,10-Methylenetetrahydrofolate + NADP+ <=> 5,10-Methenyltetrahydrofolate + NADPH (R01220, EC 1.5.1.5). Catalysed by methylenetetrahydrofolate dehydrogenase (NADP+) / methenyltetrahydrofolate cyclohydrolase: folD.
Oxaloacetate => Phosphoenolpyruvate. ATP + Oxaloacetate <=> ADP + Phosphoenolpyruvate + CO2 (R00341, EC 4.1.1.49). Catalysed by phosphoenolpyruvate carboxykinase (ATP): pckA (CRECT_0497).
(S)-Malate <=> Pyruvate + CO2. (S)-Malate + NADP+ <=> Pyruvate + CO2 + NADPH + H+ (R00216, EC 1.1.1.40). Catalysed by malate dehydrogenase (oxaloacetate-decarboxylating)(NADP+): mez (CRECT_0267).
D-Ribose 5-phosphate <=> 5-Phospho-alpha-D-ribose 1-diphosphate. ATP + D-Ribose 5-phosphate <=> AMP + 5-Phospho-alpha-D-ribose 1-diphosphate (R01049, EC 2.7.6.1). Catalysed by ribose-phosphate pyrophosphokinase: prs (CRECT_1934).
(Z)-But-2-ene-1,2,3-tricarboxylate <=> (2S,3R)-3-Hydroxybutane-1,2,3-tricarboxylate. (2S,3R)-3-Hydroxybutane-1,2,3-tricarboxylate <=> (Z)-But-2-ene-1,2,3-tricarboxylate + H2O (R04425, EC 4.2.1.99). Catalysed by aconitate hydratase 2 / 2-methylisocitrate dehydratase: acnB.
alpha-D-Glucose 6-phosphate <=> beta-D-Fructose 6-phosphate (R02740, EC 5.3.1.9). Catalysed by glucose-6-phosphate isomerase: pgi.
L-Serine => Ammonia + Pyruvate. L-Serine <=> Pyruvate + Ammonia (R00220, EC 4.3.1.19). Catalysed by threonine dehydratase: ilvA (CRECT_1271).
Formate => CO2. Formate + NAD+ <=> H+ + CO2 + NADH (R00519, EC 1.17.1.9). Catalysed by formate dehydrogenase major subunit: fdhF (CRECT_0285), fdhA (CRECT_0707); formate dehydrogenase iron-sulfur subunit: fdhG (CRECT_0286), fdhB (CRECT_0708), CRECT_1022; formate dehydrogenase subunit gamma: fdhC (CRECT_0334), CRECT_1021, CRECT_1407.

Modules complete in this genome:
Serine biosynthesis, glycerate-3P => serine (M00020)
Cysteine biosynthesis, serine => cysteine (M00021)
Citrate cycle, first carbon oxidation, oxaloacetate => 2-oxoglutarate (M00010)
Glycolysis, core module involving three-carbon compounds (M00002)
PRPP biosynthesis, ribose-5P => PRPP (M00005)
Pentose phosphate pathway, non-oxidative phase, fructose-6P => ribose-5P (M00007)
Phosphate acetyltransferase-acetate kinase pathway, acetyl-CoA => acetate (M00579)
Pyruvate oxidation, pyruvate => acetyl-CoA (M00307)
